# Biosynthesis of nucleotide sugars - Ipomoea nil (Japanese morning glory)
KEGG pathway ini01250
Organism: Ipomoea nil (Japanese morning glory) (Eukaryotes > Plants > Eudicots > Morning-glory family)
Derived from the reference map by orthology, which does not show that the pathway is active here.
Class: Pathway map

UDP-GlcNAc biosynthesis, eukaryotes, Fru-6P => UDP-GlcNAc (module M00892, complete in this genome)
1. D-Fructose 6-phosphate => D-Glucosamine 6-phosphate. L-Glutamine + D-Fructose 6-phosphate <=> L-Glutamate + D-Glucosamine 6-phosphate (R00768, EC 2.6.1.16). Catalysed by glutamine---fructose-6-phosphate transaminase (isomerizing): 109156094, 109169431.
2. D-Glucosamine 6-phosphate => N-Acetyl-D-glucosamine 6-phosphate. Acetyl-CoA + D-Glucosamine 6-phosphate <=> CoA + N-Acetyl-D-glucosamine 6-phosphate (R02058, EC 2.3.1.4). Catalysed by glucosamine-phosphate N-acetyltransferase: 109155131, 109180917.
3. N-Acetyl-D-glucosamine 6-phosphate <=> N-Acetyl-alpha-D-glucosamine 1-phosphate (R08193, EC 5.4.2.3). Catalysed by phosphoacetylglucosamine mutase: 109191045.
4. N-Acetyl-alpha-D-glucosamine 1-phosphate => UDP-N-acetyl-alpha-D-glucosamine. UTP + N-Acetyl-alpha-D-glucosamine 1-phosphate <=> Diphosphate + UDP-N-acetyl-alpha-D-glucosamine (R00416, EC 2.7.7.23). Catalysed by UDP-N-acetylglucosamine/UDP-N-acetylgalactosamine diphosphorylase: 109165115.

UDP-Glc biosynthesis, Glc => UDP-Glc (module M00549, complete in this genome)
1. alpha-D-Glucose => alpha-D-Glucose 6-phosphate. ATP + alpha-D-Glucose <=> ADP + alpha-D-Glucose 6-phosphate (R01786, EC 2.7.1.1). Catalysed by hexokinase: 109152188, 109153178, 109160363, 109168472, 109170029, 109186304, 109187204, 109190790.
2. alpha-D-Glucose 6-phosphate => D-Glucose 1-phosphate. D-Glucose 1-phosphate <=> alpha-D-Glucose 6-phosphate (R00959, EC 5.4.2.2). Catalysed by phosphoglucomutase: 109151380, 109156858.
3. D-Glucose 1-phosphate => UDP-glucose. UTP + D-Glucose 1-phosphate <=> Diphosphate + UDP-glucose (R00289, EC 2.7.7.64, 2.7.7.9). Catalysed by UTP--glucose-1-phosphate uridylyltransferase: 109156038, 109177756; UDP-sugar pyrophosphorylase: 109170461.

UDP-Xyl/L-Ara biosynthesis, UDP-Glc => UDP-Xyl => UDP-L-Ala (module M00997, complete in this genome)
1. UDP-glucose => UDP-glucuronate. UDP-glucose + H2O + 2 NAD+ <=> UDP-glucuronate + 2 NADH + 2 H+ (R00286, EC 1.1.1.22). Catalysed by UDPglucose 6-dehydrogenase: 109153664, 109162875, 109180516, 109189094.
2. UDP-glucuronate => UDP-D-xylose. UDP-glucuronate <=> UDP-D-xylose + CO2 (R01384, EC 4.1.1.35). Catalysed by UDP-glucuronate decarboxylase: 109147659, 109154240, 109156686, 109160231, 109176079, 109182504, 109186525, 109191295; UDP-apiose/xylose synthase: 109147276, 109158539, 109193033.
3. UDP-D-xylose <=> UDP-L-arabinose. UDP-L-arabinose <=> UDP-D-xylose (R01473, EC 5.1.3.5). Catalysed by UDP-arabinose 4-epimerase: 109152975, 109174012, 109187921.

UDP-L-Rha biosynthesis, UDP-Glc => UDP-L-Rha (module M01021, complete in this genome)
1. UDP-glucose => UDP-4-dehydro-6-deoxy-D-glucose. UDP-glucose <=> UDP-4-dehydro-6-deoxy-D-glucose + H2O (R00293, EC 4.2.1.76). Catalysed by UDP-glucose 4,6-dehydratase: 109150471, 109155748, 109187818, 109191384.
2. UDP-4-dehydro-6-deoxy-D-glucose <=> UDP-4-keto-rhamnose (R08704, EC 1.1.1.-, 5.1.3.-). Catalysed by 3,5-epimerase/4-reductase: 109152989, 109183545.
3. UDP-4-keto-rhamnose => UDP-L-rhamnose. UDP-4-keto-rhamnose + NADPH + H+ <=> UDP-L-rhamnose + NADP+ (R08705, EC 1.1.1.-). Catalysed by 3,5-epimerase/4-reductase: 109152989, 109183545.

UDP-GlcA biosynthesis, myo-inositol => GlcA => UDP-GlcA (module M00994, complete in this genome)
1. myo-Inositol => D-Glucuronate. myo-Inositol + Oxygen <=> D-Glucuronate + H2O (R01184, EC 1.13.99.1). Catalysed by inositol oxygenase: 109147931, 109147932, 109147933, 109171116, 109186139, 109187251.
2. D-Glucuronate => D-Glucuronate 1-phosphate. ATP + D-Glucuronate <=> ADP + D-Glucuronate 1-phosphate (R01476, EC 2.7.1.43). Catalysed by glucuronokinase: 109158268.
3. D-Glucuronate 1-phosphate => UDP-glucuronate. UTP + D-Glucuronate 1-phosphate <=> Diphosphate + UDP-glucuronate (R01381, EC 2.7.7.64). Catalysed by UDP-sugar pyrophosphorylase: 109170461.

GDP-Man biosynthesis, Man => GDP-Man (module M01015, complete in this genome)
1. D-Mannose => D-Mannose 6-phosphate. ATP + D-Mannose <=> ADP + D-Mannose 6-phosphate (R01326, EC 2.7.1.1). Catalysed by hexokinase: 109152188, 109153178, 109160363, 109168472, 109170029, 109186304, 109187204, 109190790.
2. D-Mannose 6-phosphate <=> D-Mannose 1-phosphate (R01818, EC 5.4.2.8). Catalysed by phosphomannomutase: 109155965, 109184321.
3. D-Mannose 1-phosphate => GDP-mannose. GTP + D-Mannose 1-phosphate <=> Diphosphate + GDP-mannose (R00885, EC 2.7.7.13). Catalysed by mannose-1-phosphate guanylyltransferase: 109148178, 109150857, 109153843, 109153845, 109153847, 109178243.

UDP-L-Ara biosynthesis, L-Ala => UDP-L-Ala (module M00998, complete in this genome)
1. L-Arabinose => beta-L-Arabinose 1-phosphate. ATP + L-Arabinose <=> ADP + beta-L-Arabinose 1-phosphate (R01754, EC 2.7.1.46). Catalysed by L-arabinokinase: 109146777, 109191389.
2. beta-L-Arabinose 1-phosphate => UDP-L-arabinose. UTP + beta-L-Arabinose 1-phosphate <=> Diphosphate + UDP-L-arabinose (R03077, EC 2.7.7.64). Catalysed by UDP-sugar pyrophosphorylase: 109170461.

GDP-L-Fuc biosynthesis, GDP-Man => GDP-L-Fuc (module M01016, complete in this genome)
1. GDP-mannose => GDP-4-dehydro-6-deoxy-D-mannose. GDP-mannose <=> GDP-4-dehydro-6-deoxy-D-mannose + H2O (R00888, EC 4.2.1.47). Catalysed by GDPmannose 4,6-dehydratase: 109172749.
2. GDP-4-dehydro-6-deoxy-D-mannose => GDP-L-fucose. GDP-L-fucose + NADP+ <=> GDP-4-dehydro-6-deoxy-D-mannose + NADPH + H+ (R05692, EC 1.1.1.271). Catalysed by GDP-L-fucose synthase: 109166350.

GDP-L-Fuc biosynthesis, L-Fuc => GDP-L-Fuc (module M01001, complete in this genome)
1. L-Fucose => L-Fucose 1-phosphate. ATP + L-Fucose <=> ADP + L-Fucose 1-phosphate (R03161, EC 2.7.1.52). Catalysed by fucokinase / fucose-1-phosphate guanylyltransferase: 109150877.
2. L-Fucose 1-phosphate => GDP-L-fucose. GTP + L-Fucose 1-phosphate <=> Diphosphate + GDP-L-fucose (R01951, EC 2.7.7.30). Catalysed by fucokinase / fucose-1-phosphate guanylyltransferase: 109150877.

CMP-KDO biosynthesis, ribulose-5P => CMP-KDO (module M00063, partly present)
1. D-Ribulose 5-phosphate => D-Arabinose 5-phosphate. D-Arabinose 5-phosphate <=> D-Ribulose 5-phosphate (R01530, EC 5.3.1.13). Catalysed by arabinose-5-phosphate isomerase: 109163212.
2. D-Arabinose 5-phosphate => 3-Deoxy-D-manno-octulosonate 8-phosphate. 3-Deoxy-D-manno-octulosonate 8-phosphate + Orthophosphate <=> Phosphoenolpyruvate + D-Arabinose 5-phosphate + H2O (R03254, EC 2.5.1.55). Catalysed by 2-dehydro-3-deoxyphosphooctonate aldolase (KDO 8-P synthase): 109191433.
3. 3-Deoxy-D-manno-octulosonate 8-phosphate => 3-Deoxy-D-manno-octulosonate. Reaction R03350. No gene is listed for this step.
4. 3-Deoxy-D-manno-octulosonate => CMP-3-deoxy-D-manno-octulosonate. CTP + 3-Deoxy-D-manno-octulosonate <=> Diphosphate + CMP-3-deoxy-D-manno-octulosonate (R03351, EC 2.7.7.38). Catalysed by 3-deoxy-manno-octulosonate cytidylyltransferase (CMP-KDO synthetase): 109149995.

Further reactions
  D-Fructose 6-phosphate <=> D-Mannose 6-phosphate. D-Mannose 6-phosphate <=> D-Fructose 6-phosphate (R00772, EC 5.3.1.8). Catalysed by mannose-6-phosphate isomerase: 109168521, 109177876.
  N-Acetyl-alpha-D-galactosamine 1-phosphate => UDP-N-acetyl-D-galactosamine. UTP + N-Acetyl-alpha-D-galactosamine 1-phosphate <=> Diphosphate + UDP-N-acetyl-D-galactosamine (R10183, EC 2.7.7.83). Catalysed by UDP-N-acetylglucosamine/UDP-N-acetylgalactosamine diphosphorylase: 109165115.
  alpha-D-Galactose 1-phosphate => UDP-alpha-D-galactose. UDP-glucose + alpha-D-Galactose 1-phosphate <=> D-Glucose 1-phosphate + UDP-alpha-D-galactose (R00955, EC 2.7.7.12). Catalysed by UDPglucose--hexose-1-phosphate uridylyltransferase: 109180866.
  UDP-glucuronate <=> UDP-D-galacturonate (R01385, EC 5.1.3.6). Catalysed by UDP-glucuronate 4-epimerase: 109149062, 109153287, 109156176, 109170579, 109173157, 109179000, 109183651.
  UDP-glucose <=> UDP-alpha-D-galactose (R00291, EC 5.1.3.2). Catalysed by UDP-glucose 4-epimerase: 109148280, 109152821, 109157175, 109165394.
  D-Glucose 1-phosphate => ADP-glucose. ATP + D-Glucose 1-phosphate <=> Diphosphate + ADP-glucose (R00948, EC 2.7.7.27). Catalysed by glucose-1-phosphate adenylyltransferase: 109149451, 109152896, 109155915, PnD6-12 (109161420), 109161917, 109165211, 109175755, 109188391, 109189636.
  GDP-mannose <=> GDP-L-galactose (R00889, EC 5.1.3.18). Catalysed by GDP-D-mannose 3', 5'-epimerase: 109153793, 109158190.
  GDP-mannose <=> GDP-L-gulose (R07672, EC 5.1.3.18). Catalysed by GDP-D-mannose 3', 5'-epimerase: 109153793, 109158190.
  alpha-D-Glucose 6-phosphate <=> D-Fructose 6-phosphate (R13199, EC 5.3.1.9). Catalysed by glucose-6-phosphate isomerase: 109153097, 109179643.
  UDP-glucose => UDP-6-sulfoquinovose. UDP-glucose + Sulfite <=> UDP-6-sulfoquinovose + H2O (R05775, EC 3.13.1.1). Catalysed by UDP-sulfoquinovose synthase: 109185020.
  UDP-glucuronate => UDP-apiose. UDP-glucuronate <=> UDP-apiose + CO2 (R01386). Catalysed by UDP-apiose/xylose synthase: 109147276, 109158539, 109193033.
  UDP-L-arabinose <=> UDP-L-arabinofuranose (R09009, EC 5.4.99.30). Catalysed by reversibly glycosylated polypeptide / UDP-arabinopyranose mutase: 109149377, 109149648, 109162828, 109175475, 109180626, 109188118, 109193585.
  D-Fructose => D-Fructose 6-phosphate. ATP + D-Fructose <=> ADP + D-Fructose 6-phosphate (R00760, EC 2.7.1.1, 2.7.1.4). Catalysed by hexokinase: 109152188, 109153178, 109160363, 109168472, 109170029, 109186304, 109187204, 109190790; fructokinase: 109146516, 109152428, 109161801, 109168499.
  D-Glucosamine => D-Glucosamine 6-phosphate. ATP + D-Glucosamine <=> ADP + D-Glucosamine 6-phosphate (R01961, EC 2.7.1.1). Catalysed by hexokinase: 109152188, 109153178, 109160363, 109168472, 109170029, 109186304, 109187204, 109190790.
  D-Galacturonate => 1-Phospho-alpha-D-galacturonate. ATP + D-Galacturonate <=> ADP + 1-Phospho-alpha-D-galacturonate (R01980, EC 2.7.1.44). Catalysed by galacturonokinase: 109157394.
  N-Acetyl-D-galactosamine => N-Acetyl-alpha-D-galactosamine 1-phosphate. N-Acetyl-D-galactosamine + ATP <=> N-Acetyl-alpha-D-galactosamine 1-phosphate + ADP (R08967, EC 2.7.1.157). Catalysed by N-acetylgalactosamine kinase: 109176233.

Modules complete in this genome
  UDP-Glc biosynthesis, Glc => UDP-Glc (M00549)
  UDP-GlcNAc biosynthesis, eukaryotes, Fru-6P => UDP-GlcNAc (M00892)
  UDP-L-Ara biosynthesis, L-Ala => UDP-L-Ala (M00998)
  GDP-L-Fuc biosynthesis, GDP-Man => GDP-L-Fuc (M01016)
  UDP-Xyl/L-Ara biosynthesis, UDP-Glc => UDP-Xyl => UDP-L-Ala (M00997)
  UDP-GlcA/GalA biosynthesis, UDP-Glc => UDP-GlcA => UDP-GalA (M00999)
  UDP-L-Rha biosynthesis, UDP-Glc => UDP-L-Rha (M01021)
  UDP-GlcA biosynthesis, myo-inositol => GlcA => UDP-GlcA (M00994)
  UDP-GlcNAc biosynthesis, GlcNAc => UDP-GlcNAc (M01003)
  GDP-Man biosynthesis, Man => GDP-Man (M01015)
  GDP-L-Fuc biosynthesis, L-Fuc => GDP-L-Fuc (M01001)
  GDP-Man biosynthesis, Fru-6P => GDP-Man (M01000)
